CoA synthesis in Escherichia sp TW09308
Subsystem of AGORA2 Escherichia sp TW09308, a genome-scale metabolic model of Escherichia sp TW09308, version 2.01. It holds 11 reactions and 10 genes.

reaction | equation | compartment | EC | gene rule | PMID
MOHMT: 3-methyl-2-oxobutanoate hydroxymethyltransferase | 3-methyl-2-oxobutanoate + H2O + 5,10-Methylenetetrahydrofolate → 2-Dehydropantoate + 5,6,7,8-Tetrahydrofolate | cytosol | 2.1.2.11 | ESM_RS0110745 | -
DPRr: 2 dehydropantoate 2 reductase | 2-Dehydropantoate + H+ + NADPH ⇌ NADP+ + (R)-Pantoate | cytosol | 1.1.1.169 | ESM_RS0107875 or ESM_RS0115385 | -
PANTS: pantothenate synthase | beta-alanine + ATP + (R)-Pantoate → AMP + H+ + (R)-Pantothenate + Diphosphate | cytosol | 6.3.2.1 | ESM_RS0110750 | -
PNTK: Pantothenate Kinase | ATP + (R)-Pantothenate → D-4-Phosphopantothenate + ADP + H+ | cytosol | 2.7.1.33 | ESM_RS0117085 | -
PPNCL3: Phosphopantothenate-Cysteine Ligase | D-4-Phosphopantothenate + ATP + L-cysteine → N-((R)-4-Phosphopantothenoyl)-L-cysteine + AMP + H+ + Diphosphate | cytosol | 6.3.2.-, 6.3.2.5 | ESM_RS0103740 | -
PPCDC: Phosphopantothenoylcysteine Decarboxylase | N-((R)-4-Phosphopantothenoyl)-L-cysteine + H+ → CO2 + Pantetheine 4-phosphate | cytosol | 4.1.1.36 | ESM_RS0103740 and ESM_RS0103740 | -
PTPAT: Phosphopantetheine Adenylyltransferase (Ec 2.7.7.3) | ATP + H+ + Pantetheine 4-phosphate → Dephospho-CoA + Diphosphate | cytosol | - | ESM_RS0103765 | -
DPCOAK: Dephospho Coenzyme A Kinase | ATP + Dephospho-CoA → ADP + CoA + H+ | cytosol | 2.7.1.24 | ESM_RS0110905 | -
r0671: (R)-4-Phosphopantothenate:L-Cysteine Ligase Ec:6.3.2.5 | D-4-Phosphopantothenate + CTP + L-cysteine → N-((R)-4-Phosphopantothenoyl)-L-cysteine + CMP + H+ + Diphosphate | cytosol | 6.3.2.5 | ESM_RS0103740 | -
ACPS1: acyl-carrier protein synthase | apoprotein + CoA → acyl carrier protein + H+ + adenosine 3,5-bismonophosphate(4-) | cytosol | 2.7.8.7 | ESM_RS0114205 | -
ACPpds: [acyl-carrier-protein] phosphodiesterase | acyl carrier protein + H2O → apoprotein + H+ + Pantetheine 4-phosphate | cytosol | 3.1.4.14 | ESM_RS0115495 | -